One subsystem of Bacteroides sp. D1 (cgj-tang/MAMBO_MCMC_run), a genome-scale metabolic model of Bacteroides sp. D1: 4 reactions and 1 gene.
The model file names no subsystems; reactions are grouped by the subsystem or pathway that their identifiers have in BiGG, VMH, KEGG or MetaCyc, so a group may be only a fragment of its pathway.

1. L,L-diaminopimelate aminotransferase, EC 2.6.1.83
   LL-2,6-Diaminoheptanedioate + 2-Oxoglutarate ⇌ L-glutamate(1-) + Water + proton + 2,3,4,5-Tetrahydrodipicolinate  (cytosol)
   Genes: 556258.5.peg.3722

2. 2-Aminoadipate 6-semialdehyde, EC 1.4.1.18
   L-allysine → Water + proton + 1-piperideine-6-carboxylate  (cytosol)

3. 6-Amino-2-oxohexanoate cyclation
   6-amino-2-oxohexanoic acid ⇌ 1-piperideine-2-carboxylate + Water  (cytosol)

4. L-2-Amino-6-oxopimelate conversion to 2,3,4,5-Tetrahydrodipicolinate (spontaneous)
   L-2-Amino-6-oxopimelate → Water + proton + 2,3,4,5-Tetrahydrodipicolinate  (cytosol)

Subsystem: Lysine metabolism